Phenylalanine metabolism in Oceanobacillus iheyensis (strain DSM 14371 / JCM 11309 / KCTC 3954 / HTE831)
Subsystem of Path2Models BMID000000140935, a genome-scale metabolic model of Oceanobacillus iheyensis (strain DSM 14371 / JCM 11309 / KCTC 3954 / HTE831). It holds 19 reactions and 31 genes.
The model assigns no subsystems; reactions are grouped by the KEGG pathway of their KEGG reaction, so a group may be only a fragment of its pathway. Arrows are two-way because the pipeline did not curate directions.

1. L-Phenylalanine:2-oxoglutarate aminotransferase, EC 2.6.1.1, 2.6.1.24, 2.6.1.42, 2.6.1.5, 2.6.1.57, 2.6.1.58, 2.6.1.60, 2.6.1.7, 2.6.1.9
   2-oxoglutarate + L-phenylalanine ⇌ keto-phenylpyruvate + L-glutamate  (intracellular)
   Genes: OB0545 or OB1782 or OB1760 or OB2878 or MetaCyc_GI2A_2361_MONOMER or MetaCyc_GI2A_1837_MONOMER

2. L-phenylalanine:NAD+ oxidoreductase (deaminating), EC 1.4.1.20, 1.4.1.9
   H2O + NAD(+) + L-phenylalanine ⇌ H(+) + NADH(2-) + NH4(+) + keto-phenylpyruvate  (intracellular)
   Genes: OB2878 or OB0545 or OB1760 or OB1782 or MetaCyc_GI2A_2968_MONOMER

3. (S)-3-hydroxyacyl-CoA:NAD+ oxidoreductase, EC 1.1.1.157, 1.1.1.35
   H(+) + NADH(2-) + 3-oxoadipyl-CoA(5-) ⇌ 3-hydroxyadipyl-CoA + NAD(+)  (intracellular)
   Genes: OB0997 or OB3012 or MetaCyc_GI2A_1074_MONOMER or MetaCyc_GI2A_2760_MONOMER or MetaCyc_GI2A_2477_MONOMER

4. Phenylethylalcohol:NAD+ oxidoreductase, EC 1.1.1.1, 1.1.1.90
   H(+) + NADH(2-) + phenylacetaldehyde ⇌ 2-phenylethanol + NAD(+)  (intracellular)
   Genes: MetaCyc_GI2A_1458_MONOMER or MetaCyc_GI2A_1800_MONOMER or MetaCyc_GI2A_2890_MONOMER or MetaCyc_GI2A_3443_MONOMER or MetaCyc_GI2A_2825_MONOMER

5. acetaldehyde:NAD+ oxidoreductase (CoA-acetylating), EC 1.2.1.10
   H(+) + NADH(2-) + acetyl-CoA(4-) ⇌ CoA + acetaldehyde + NAD(+)  (intracellular)
   Genes: MetaCyc_GI2A_259_MONOMER or MetaCyc_GI2A_532_MONOMER or MetaCyc_GI2A_924_MONOMER or MetaCyc_GI2A_2930_MONOMER or MetaCyc_GI2A_3328_MONOMER

6. 2-phenylacetamide amidohydrolase, EC 3.5.1.4
   H(+) + H2O + 2-phenylacetamide ⇌ H(+) + NH4(+) + phenylacetate  (intracellular)
   Genes: OB0711

7. L-Phenylalanine:oxygen oxidoreductase (deaminating), EC 1.4.3.2
   H2O + dioxygen + L-phenylalanine ⇌ NH4(+) + keto-phenylpyruvate + hydrogen peroxide  (intracellular)
   Genes: OB0545 or OB1760 or OB1782 or OB2878

8. D-Phenylalanine:2-oxoglutarate aminotransferase, EC 2.6.1.21
   2-oxoglutarate + D-phenylalanine zwitterion ⇌ keto-phenylpyruvate + D-glutamate  (intracellular)
   Genes: OB1083

9. L-phenylalanine:pyruvate aminotransferase, EC 2.6.1.58
   pyruvate + L-phenylalanine ⇌ keto-phenylpyruvate + L-alanine zwitterion  (intracellular)
   Genes: OB0545 or OB1760 or OB1782 or OB2878

10. Phenylacetate:CoA ligase, EC 6.2.1.-, 6.2.1.30
   diphosphate(3-) + AMP + phenylacetyl-CoA(4-) ⇌ CoA + ATP + phenylacetate  (intracellular)

11. 2-(1,2-epoxy-1,2-dihydrophenyl)acetyl-CoA isomerase, EC 5.3.3.18
   oxepin-CoA ⇌ 2-(1,2-epoxy-1,2-dihydrophenyl)acetyl-CoA  (intracellular)
   Genes: OB0682 or MetaCyc_GI2A_747_MONOMER

12. phenylacetyl-CoA:oxygen oxidoreductase (1,2-epoxidizing), EC 1.14.13.149
   H2O + 2-(1,2-epoxy-1,2-dihydrophenyl)acetyl-CoA + NADP(+) ⇌ H(+) + dioxygen + phenylacetyl-CoA(4-) + NADPH  (intracellular)

13. Succinyl-CoA:acetyl-CoA C-acyltransferase, EC 2.3.1.-, 2.3.1.16, 2.3.1.174
   CoA + 3-oxoadipyl-CoA(5-) ⇌ acetyl-CoA(4-) + succinyl-CoA(5-)  (intracellular)
   Genes: OB2394 or OB2672

14. R09839
   CoA + 3-oxo-5,6-dehydrosuberyl-CoA ⇌ acetyl-CoA(4-) + 2,3-didehydroadipoyl-CoA  (intracellular)
   Genes: OB0682

15. N-Benzoylglycine amidohydrolase, EC 3.5.1.32
   benzoate + glycine ⇌ N-benzoylglycine + H2O  (intracellular)
   Genes: MetaCyc_GI2A_1485_MONOMER

16. R02601, EC 4.2.1.-, 4.2.1.80
   H2O + 2-Hydroxy-2,4-pentadienoate ⇌ 4-hydroxy-2-oxopentanoate  (intracellular)
   Genes: MetaCyc_GI2A_466_MONOMER

17. 2-oxepin-2(3H)-ylideneacetyl-CoA hydrolyase, EC 3.7.1.16
   H2O + oxepin-CoA ⇌ 3-oxo-5,6-dehydrosuberyl-CoA semialdehyde  (intracellular)

18. 3-oxo-5,6-dehydrosuberyl-CoA semialdehyde:NADP+ oxidoreductase, EC 1.17.1.7
   H2O + 3-oxo-5,6-dehydrosuberyl-CoA semialdehyde + NADP(+) ⇌ 2 H(+) + 3-oxo-5,6-dehydrosuberyl-CoA + NADPH  (intracellular)

19. S-Adenosyl-L-methionine:caffeoyl-CoA 3-O-methyltransferase, EC 2.1.1.104
   H(+) + S-adenosyl-L-homocysteine + feruloyl-CoA ⇌ S-adenosyl-L-methionine + caffeoyl-CoA  (intracellular)
   Genes: MetaCyc_GI2A_2085_MONOMER

Genes: OB0545, OB1782, OB1760, OB2878, MetaCyc_GI2A_2361_MONOMER, MetaCyc_GI2A_1837_MONOMER, MetaCyc_GI2A_2968_MONOMER, OB1083, OB0711, OB0682, MetaCyc_GI2A_747_MONOMER, OB0997, OB3012, MetaCyc_GI2A_1074_MONOMER, MetaCyc_GI2A_2760_MONOMER, MetaCyc_GI2A_2477_MONOMER, OB2394, OB2672, MetaCyc_GI2A_1458_MONOMER, MetaCyc_GI2A_1800_MONOMER, MetaCyc_GI2A_2890_MONOMER, MetaCyc_GI2A_3443_MONOMER, MetaCyc_GI2A_2825_MONOMER, MetaCyc_GI2A_1485_MONOMER, MetaCyc_GI2A_259_MONOMER, MetaCyc_GI2A_532_MONOMER, MetaCyc_GI2A_924_MONOMER, MetaCyc_GI2A_2930_MONOMER, MetaCyc_GI2A_3328_MONOMER, MetaCyc_GI2A_466_MONOMER, MetaCyc_GI2A_2085_MONOMER